Pyrimidine metabolism in Frigoribacterium sp. Leaf8
Subsystem of Frigoribacterium sp. Leaf8 (dtriadis/ModelSEEDpy), a genome-scale metabolic model of Frigoribacterium sp. Leaf8. It holds 41 reactions and 31 genes.
The model file names no subsystems; reactions are grouped by the subsystem or pathway that their identifiers have in BiGG, VMH, KEGG or MetaCyc, so a group may be only a fragment of its pathway.

reaction | equation | compartment | EC | gene rule | PMID
ATP:CMP phosphotransferase | ATP + CMP + H+ <=> ADP + CDP | cytosol | 2.7.4.14, 2.7.4.25 | ASL10_RS04660 | -
2'-Deoxycytidine diphosphate:oxidized-thioredoxin 2'-oxidoreductase | CDP + trdrd => H2O + dCDP + trdox | cytosol | 1.17.4.1 | (ASL10_RS13840 and ASL10_RS13835) or ASL10_RS13845 | -
ATP:dCDP phosphotransferase | ATP + dCDP <=> ADP + dCTP | cytosol | 2.7.4.6 | ASL10_RS12315 | -
dCTP aminohydrolase (dUMP-forming) | 2 H2O + dCTP => PPi + NH3 + H+ + dUMP | cytosol | 3.5.4.30 | ASL10_RS03660 | -
ATP:dUMP phosphotransferase | ATP + H+ + dUMP <=> ADP + dUDP | cytosol | 2.7.4.4, 2.7.4.9 | ASL10_RS04235 | -
ATP:dUDP phosphotransferase | ATP + dUDP <=> ADP + dUTP | cytosol | 2.7.4.6 | ASL10_RS12315 | -
dUTP nucleotidohydrolase | H2O + dUTP => PPi + 2 H+ + dUMP | cytosol | 3.6.1.19, 3.6.1.23 | ASL10_RS06210 | -
2'-Deoxyuridine 5'-monophosphate phosphohydrolase | H2O + dUMP => Phosphate + Deoxyuridine | cytosol | 3.1.3.5 | ASL10_RS14190 | -
ATP:deoxyuridine 5'-phosphotransferase | ATP + Deoxyuridine => ADP + H+ + dUMP | cytosol | 2.7.1.21 | ASL10_RS08905 | -
RXN-8850 | NADPH + H+ + 5-10-Methylenetetrahydrofolate + dUMP <=> NADP + Tetrahydrofolate + dTMP | cytosol | 2.1.1.148 | ASL10_RS11770 | -
Thymidylate 5'-phosphohydrolase | H2O + dTMP => Phosphate + Thymidine | cytosol | 3.1.3.35, 3.1.3.5 | ASL10_RS14190 | -
thymidine:phosphate deoxy-alpha-D-ribosyltransferase | Phosphate + Thymidine <=> Thymine + deoxyribose-1-phosphate | cytosol | 2.4.2.2, 2.4.2.4 | ASL10_RS08680 | -
deoxyuridine:orthophosphate 2-deoxy-D-ribosyltransferase | Phosphate + Deoxyuridine <=> Uracil + deoxyribose-1-phosphate | cytosol | 2.4.2.1, 2.4.2.23, 2.4.2.3 | ASL10_RS08655 or ASL10_RS08680 | -
UMP:diphosphate phospho-alpha-D-ribosyltransferase | Uracil + PRPP => PPi + H+ + UMP | cytosol | 2.4.2.9 | ASL10_RS09480 and ASL10_RS05930 | -
Uridine 5'-monophosphate phosphohydrolase | H2O + UMP => Phosphate + Uridine | cytosol | 3.1.3.5 | ASL10_RS14190 | -
Uridine:phosphate alpha-D-ribosyltransferase | Phosphate + Uridine <=> Uracil + Ribose 1-phosphate | cytosol | 2.4.2.2, 2.4.2.3 | ASL10_RS08680 | -
Cytidine:orthophosphate alpha-D-ribosyltransferase | Phosphate + Cytidine <=> Cytosine + Ribose 1-phosphate | cytosol | 2.4.2.2 | ASL10_RS08680 | -
ATP:UMP phosphotransferase | ATP + H+ + UMP <=> ADP + UDP | cytosol | 2.7.4.14, 2.7.4.22, 2.7.4.4 | ASL10_RS07900 | -
ATP:thymidine 5'-phosphotransferase | ATP + Thymidine => ADP + H+ + dTMP | cytosol | 2.7.1.21 | ASL10_RS08905 | -
ATP:dTMP phosphotransferase | ATP + H+ + dTMP <=> ADP + dTDP | cytosol | 2.7.4.12, 2.7.4.13, 2.7.4.9 | ASL10_RS04235 | -
ATP:dTDP phosphotransferase | ATP + dTDP <=> ADP + TTP | cytosol | 2.7.4.6 | ASL10_RS12315 | -
ATP:dCMP phosphotransferase | ATP + H+ + dCMP <=> ADP + dCDP | cytosol | 2.7.4.14, 2.7.4.25 | ASL10_RS04660 | -
NADPH:oxidized-thioredoxin oxidoreductase | NADPH + H+ + trdox <=> NADP + trdrd | cytosol | 1.6.4.5, 1.8.1.9 | ASL10_RS03190 or ASL10_RS03675 or ASL10_RS04260 or ASL10_RS04265 or ASL10_RS14490 | -
2'-Deoxyuridine 5'-diphosphate:oxidized-thioredoxin 2'-oxidoreductase | UDP + trdrd => H2O + dUDP + trdox | cytosol | 1.17.4.1 | (ASL10_RS13840 and ASL10_RS13835) or ASL10_RS13845 | -
ATP:CDP phosphotransferase | ATP + CDP <=> ADP + CTP | cytosol | 2.7.4.6 | ASL10_RS12315 | -
CTP diphosphohydrolase (diphosphate-forming) | H2O + CTP => PPi + CMP + 2 H+ | cytosol | 3.6.1.-, 3.6.1.65, 3.6.1.8 | ASL10_RS13540 | -
ATP:2'-deoxy-5-hydroxymethylcytidine-5'-diphosphate phosphotransferase | ATP + 2'-Deoxy-5-hydroxymethylcytidine-5'-diphosphate => ADP + 2'-Deoxy-5-hydroxymethylcytidine-5'-triphosphate | cytosol | 2.7.4.6 | ASL10_RS12315 | -
2'-Deoxycytidine 5'-monophosphate phosphohydrolase | H2O + dCMP => Phosphate + Deoxycytidine | cytosol | 3.1.3.-, 3.1.3.5 | ASL10_RS14190 | -
Deoxycytidine aminohydrolase | H2O + H+ + Deoxycytidine => NH3 + Deoxyuridine | cytosol | 3.5.4.14, 3.5.4.5 | ASL10_RS08685 | -
Orotidine-5'-phosphate:diphosphate phospho-alpha-D-ribosyl-transferase | PRPP + Orotate => PPi + H+ + Orotidylic acid | cytosol | 2.4.2.10 | ASL10_RS14670 | -
orotidine-5'-phosphate carboxy-lyase (UMP-forming) | H+ + Orotidylic acid => CO2 + UMP | cytosol | 4.1.1.23 | ASL10_RS05900 | -
(S)-Dihydroorotate amidohydrolase | H2O + S-Dihydroorotate <=> H+ + N-Carbamoyl-L-aspartate | cytosol | 3.5.2.3 | ASL10_RS05920 | -
Cytidine-5'-monophosphate phosphohydrolase | H2O + CMP => Phosphate + Cytidine | cytosol | 3.1.3.5, 3.1.3.91 | ASL10_RS14190 | -
Cytidine aminohydrolase | H2O + H+ + Cytidine => NH3 + Uridine | cytosol | 3.5.4.5 | ASL10_RS08685 | -
P1,P4-bis(5'-uridyl)-tetraphosphate uridylohydrolase | H2O + UppppU => UTP + H+ + UMP | cytosol | 3.6.1.17 | ASL10_RS06700 | -
Uridine triphosphate pyrophosphohydrolase | H2O + UTP => PPi + 2 H+ + UMP | cytosol | 3.6.1.19, 3.6.1.8 | ASL10_RS13540 | -
UTP:L-glutamine amido-ligase (ADP-forming) | H2O + ATP + L-Glutamine + UTP => ADP + Phosphate + L-Glutamate + CTP + 2 H+ | cytosol | 6.3.4.2 | ASL10_RS04700 | -
UTP:ammonia ligase(ADP-forming) | ATP + NH3 + UTP => ADP + Phosphate + CTP + 2 H+ | cytosol | 6.3.4.2 | ASL10_RS04700 | -
ATP:UDP phosphotransferase | ATP + UDP <=> ADP + UTP | cytosol | 2.7.4.6 | ASL10_RS12315 | -
hydrogen-carbonate:L-glutamine amido-ligase (ADP-forming, carbamate-phosphorylating) | H2O + 2 ATP + L-Glutamine + H2CO3 => 2 ADP + Phosphate + L-Glutamate + 2 H+ + Carbamoylphosphate | cytosol | 6.3.5.5 | ASL10_RS05905 and ASL10_RS05910 | -
Carbamoyl-phosphate:L-aspartate carbamoyltransferase | L-Aspartate + Carbamoylphosphate => Phosphate + H+ + N-Carbamoyl-L-aspartate | cytosol | 2.1.3.2 | ASL10_RS05925 | -

Genes: ASL10_RS04660, ASL10_RS12315, ASL10_RS14190, ASL10_RS05900, ASL10_RS14670, ASL10_RS05920, ASL10_RS13540, ASL10_RS08680, ASL10_RS08905, ASL10_RS09480, ASL10_RS05930, ASL10_RS04700, ASL10_RS05925, ASL10_RS06700, ASL10_RS05905, ASL10_RS05910, ASL10_RS03660, ASL10_RS04235, ASL10_RS08685, ASL10_RS13840, ASL10_RS13835, ASL10_RS13845, ASL10_RS07900, ASL10_RS08655, ASL10_RS06210, ASL10_RS03190, ASL10_RS03675, ASL10_RS04260, ASL10_RS04265, ASL10_RS14490, ASL10_RS11770